PWY-8425 in an organism or community that the file does not name
Subsystem of L_lactis_310 (DriesClose/Validation-PaRMMoSaHN), a genome-scale metabolic model of an organism or community that the file does not name. It holds 11 reactions and 4 genes.

1. Acetyl-CoA:acetyl-CoA C-acetyltransferase (rxn00178_c0), EC 2.3.1.16, 2.3.1.9
   2 Acetyl-CoA <-> CoA + Acetoacetyl-CoA  (cytosol)
   Genes: MAHDIM_08525 or MAHDIM_10125

2. (R)-3-Hydroxybutanoyl-CoA:NADP+ oxidoreductase (rxn01453_c0), EC 1.1.1.36
   H+ + NADPH + Acetoacetyl-CoA -> NADP + (R)-3-Hydroxybutanoyl-CoA  (cytosol)
   Genes: MAHDIM_04620 or MAHDIM_10140

3. (S)-3-Hydroxybutanoyl-CoA:NADP+ oxidoreductase (rxn03861_c0), EC 1.1.1.36
   2 H+ + NADPH + Acetoacetyl-CoA -> NADP + 3-Hydroxybutanoyl-CoA  (cytosol)
   Genes: MAHDIM_04620 or MAHDIM_10140

4. 3_Hydroxybutyryl_CoA_reductase (rxn11381_c0), EC 1.1.1.36
   NAD + M_3_Hydroxybutyryl_CoA <-> 2 H+ + NADH + Acetoacetyl-CoA  (cytosol)
   Genes: MAHDIM_04620 or MAHDIM_10140

5. butanoyl-CoA:acetyl-CoA C-butanoyltransferase (rxn00874_c0), EC 2.3.1.9, 2.3.1.16
   Acetyl-CoA + Butyryl-CoA <-> CoA + 3-Oxohexanoyl-CoA  (cytosol)
   Genes: MAHDIM_08525 or MAHDIM_10125

6. (3R)-3-Hydroxyacyl-CoA:NADP+ oxidoreductase (rxn12770_c0), EC 1.1.1.36
   H+ + NADPH + 3-Oxohexanoyl-CoA <-> NADP + (R)-Hydroxyhexanoyl-CoA  (cytosol)
   Genes: MAHDIM_04620 or MAHDIM_10140

7. (3R)-3-Hydroxyacyl-CoA:NADP+ oxidoreductase (rxn06038_c0), EC 1.1.1.36
   NADP + (R)-3-Hydroxyacyl-CoA <-> H+ + NADPH + 3-Oxoacyl-CoA  (cytosol)
   Genes: MAHDIM_04620 or MAHDIM_10140

8. (3R)-3-Hydroxyacyl-CoA:NADP+ oxidoreductase (rxn12767_c0), EC 1.1.1.36
   H+ + NADPH + 3-Oxodecanoyl-CoA <-> NADP + (R)-Hydroxydecanoyl-CoA  (cytosol)
   Genes: MAHDIM_04620 or MAHDIM_10140

9. (R)-Hydroxyacyl-CoA:NADP oxidoreductase (rxn12768_c0), EC 1.1.1.36
   H+ + NADPH + 3-Oxododecanoyl-CoA <-> NADP + (R)-3-Hydroxydodecanoyl-CoA  (cytosol)
   Genes: MAHDIM_04620 or MAHDIM_10140

10. (3R)-3-Hydroxyacyl-CoA:NADP+ oxidoreductase (rxn12769_c0), EC 1.1.1.36
   H+ + NADPH + 3-Oxotetradecanoyl-CoA <-> NADP + (R)-3-hydroxytetradecanoyl-coa  (cytosol)
   Genes: MAHDIM_04620 or MAHDIM_10140

11. (3R)-3-Hydroxyacyl-CoA:NADP+ oxidoreductase (rxn12771_c0), EC 1.1.1.36
   H+ + NADPH + 3-Oxooctanoyl-CoA <-> NADP + (R)-Hydroxyoctanoyl-CoA  (cytosol)
   Genes: MAHDIM_04620 or MAHDIM_10140